Vitamin B6 metabolism in Clostridium butyricum
Subsystem of Clostridium_butyricum_strain_KNU-L09_SEED_model (Waschina/gapseqEval), a genome-scale metabolic model of Clostridium butyricum. It holds 7 reactions and 5 genes.
The model file names no subsystems; reactions are grouped by the subsystem or pathway that their identifiers have in BiGG, VMH, KEGG or MetaCyc, so a group may be only a fragment of its pathway.

reaction | equation | compartment | EC | gene rule | PMID
rxn01331_c0: D-erythrose 4-phosphate:NAD+ oxidoreductase | H2O + NAD + D-Erythrose4-phosphate → NADH + 2 H+ + 4-Phosphoerythronate | cytosol_0 | 1.2.1.72 | fig|1492.48.peg.825 | -
rxn00124_c0: ATP:pyridoxal 5'-phosphotransferase | ATP + Pyridoxal ⇌ ADP + Pyridoxal phosphate + H+ | cytosol_0 | 2.7.1.35 | fig|1492.48.peg.2278 or fig|1492.48.peg.2836 | -
rxn03446_c0: O-Phospho-4-hydroxy-L-threonine phospho-lyase (adding water) | H2O + 4-(Phosphonooxy)-threonine → Phosphate + 4-Hydroxy-L-threonine | cytosol_0 | 4.2.3.1 | fig|1492.48.peg.2837 | -
rxn01396_c0: ATP pyridoxine 5 phosphotransferase | ATP + Pyridoxol ⇌ ADP + H+ + Pyridoxine phosphate | cytosol_0 | 2.7.1.-, 2.7.1.35 | fig|1492.48.peg.2278 or fig|1492.48.peg.2836 | -
rxn01807_c0: ATP:pyridoxal 5'-phosphotransferase | ATP + PM ⇌ ADP + H+ + Pyridoxamine phosphate | cytosol_0 | 2.7.1.35 | fig|1492.48.peg.2278 or fig|1492.48.peg.2836 | -
rxn03445_c0: O-Phospho-4-hydroxy-L-threonine:2-oxoglutarate aminotransferase | 2-Oxoglutarate + 4-(Phosphonooxy)-threonine ⇌ L-Glutamate + 2-Oxo-3-hydroxy-4-phosphobutanoate | cytosol_0 | 2.6.1.52 | fig|1492.48.peg.115 | -
rxn05144_c0: Pyridoxal 5 phosphate synthase | L-Glutamine + Glyceraldehyde3-phosphate + D-Ribulose5-phosphate → 3 H2O + L-Glutamate + Phosphate + H+ + Pyridoxal phosphate | cytosol_0 | - | unknown gene | -

Genes: fig|1492.48.peg.825, fig|1492.48.peg.2278, fig|1492.48.peg.2836, fig|1492.48.peg.2837, fig|1492.48.peg.115